One subsystem of MIT1002_union_SEED_model (C-CoMP-STC/GEM-mit1002), a genome-scale metabolic model of Alteromonas macleodii: 13 reactions and 14 genes.
The model file names no subsystems; reactions are grouped by the subsystem or pathway that their identifiers have in BiGG, VMH, KEGG or MetaCyc, so a group may be only a fragment of its pathway.

reaction | equation | compartment | EC | gene rule | PMID
inosine triphosphate pyrophosphatase | H2O + 6-Thioinosine-5'-triphosphate -> PPi + H+ + 6-Thioinosine 5'-monophosphate | cytosol_0 | 3.6.1.19 | MIT1002_00940 | -
S adenosyl L methionine 6 thioinosine 5 monophosphate S methyltransferase | S-Adenosyl-L-methionine + 6-Thioinosine 5'-monophosphate <-> S-Adenosyl-homocysteine + H+ + 6-Methylthioinosine-5'-monophosphate | cytosol_0 | 2.1.1.67 | MIT1002_01441 | -
S-Adenosyl-L-methionine:thiopurine S-methyltransferase | S-Adenosyl-L-methionine + Thiopurine <-> S-Adenosyl-homocysteine + H+ + Thiopurine S-methylether | cytosol_0 | 2.1.1.67 | MIT1002_01441 | -
S adenosyl L methionine 6 thioguanosine monophosphate S methyltransferase | S-Adenosyl-L-methionine + 6-Thioguanosine monophosphate <-> S-Adenosyl-homocysteine + H+ + 6-Methylthioguanosine monophosphate | cytosol_0 | 2.1.1.67 | MIT1002_01441 | -
6-thioinosine 5'-monophosphate:NAD+ oxidoreductase | H2O + NAD + 6-Thioinosine 5'-monophosphate <-> NADH + H+ + 6-Thioxanthine 5'-monophosphate | cytosol_0 | 1.1.1.205 | MIT1002_02779 or MIT1002_01358 or MIT1002_03506 | -
6 thioxanthine 5 monophosphate L glutamine amido ligase AMP forming | H2O + ATP + L-Glutamine + 6-Thioxanthine 5'-monophosphate -> PPi + AMP + L-Glutamate + 3 H+ + 6-Thioguanosine monophosphate | cytosol_0 | 6.3.5.2 | MIT1002_02778 | -
capecitabine hydrolase | H2O + Capecitabine -> CO2 + 5'-Deoxy-5-fluorocytidine + 1-Pentanol | cytosol_0 | 3.1.1.1 | MIT1002_00104 | -
5'-deoxy-5-fluorocytidine aminohydrolase | H2O + H+ + 5'-Deoxy-5-fluorocytidine <-> NH3 + Doxifluridine | cytosol_0 | 3.5.4.5 | MIT1002_01918 | -
rxn12028 | H2O + Irinotecan <-> H+ + SN-38 + 1,4'-Bipiperidine-1'-carboxylic acid | cytosol_0 | 3.1.1.1 | MIT1002_00104 | -
rxn12030 | H2O + NPC <-> H+ + SN-38 + 4-Amino-1-piperidinecarboxylic acid | cytosol_0 | 3.1.1.1 | MIT1002_00104 | -
ATP:5-fluorouridine 5'-phosphotransferase | ATP + 5-Fluorouridine -> ADP + 5-Fluorouridine monophosphate | cytosol_0 | 2.7.1.48 | MIT1002_03301 or MIT1002_03498 | -
ATP:5-fluorodeoxyuridine 5'-phosphotransferase | ATP + Floxuridine -> ADP + 5-Fluorodeoxyuridine monophosphate | cytosol_0 | 2.7.1.21 | MIT1002_02889 or MIT1002_01273 | -
5 fluorouridine monophosphate diphosphate phospho alpha D ribosyl transferase | PRPP + 5-FU -> PPi + 5-Fluorouridine monophosphate | cytosol_0 | 2.4.2.10 | MIT1002_02524 or MIT1002_04070 | -

Genes: MIT1002_01441, MIT1002_02778, MIT1002_00940, MIT1002_00104, MIT1002_03301, MIT1002_03498, MIT1002_02779, MIT1002_01358, MIT1002_03506, MIT1002_02889, MIT1002_01273, MIT1002_02524, MIT1002_04070, MIT1002_01918

Subsystem: Drug metabolism - other enzymes